A KEGG organism pathway
Organism: Rhodococcus sp. PD04 (Prokaryotes > Bacteria > Actinomycetota > Rhodococcus)
The steps and any description are KEGG's general ones. This genome's genes are matched to them by orthology.
Only part of this genome's gene assignments is listed here.

Genes
rplA (U9J23_17770): large subunit ribosomal protein L1 [K02863]
rplJ (U9J23_17765): large subunit ribosomal protein L10 [K02864]
rplK (U9J23_17775): large subunit ribosomal protein L11 [K02867]
rplN (U9J23_17240): large subunit ribosomal protein L14 [K02874]
rplO (U9J23_17195): large subunit ribosomal protein L15 [K02876]
rplP (U9J23_17255): large subunit ribosomal protein L16 [K02878]
rplQ (U9J23_17140): large subunit ribosomal protein L17 [K02879]
rplR (U9J23_17210): large subunit ribosomal protein L18 [K02881]
rplT (U9J23_13545): large subunit ribosomal protein L20 [K02887]
rplU (U9J23_09315): large subunit ribosomal protein L21 [K02888]
rplV (U9J23_17265): large subunit ribosomal protein L22 [K02890]
rplW (U9J23_17280): large subunit ribosomal protein L23 [K02892]
rplX (U9J23_17235): large subunit ribosomal protein L24 [K02895]
rpmA (U9J23_09320): large subunit ribosomal protein L27 [K02899]
rpmB (U9J23_05150): large subunit ribosomal protein L28 [K02902]
rpmB (U9J23_09405): large subunit ribosomal protein L28 [K02902]
rpmC (U9J23_17250): large subunit ribosomal protein L29 [K02904]
rplC (U9J23_17290): large subunit ribosomal protein L3 [K02906]
rpmD (U9J23_17200): large subunit ribosomal protein L30 [K02907]
rpmF (U9J23_05165): large subunit ribosomal protein L32 [K02911]
rpmF (U9J23_09445): large subunit ribosomal protein L32 [K02911]
rpmG (U9J23_05145): large subunit ribosomal protein L33 [K02913]
rpmG (U9J23_17805): large subunit ribosomal protein L33 [K02913]
rpmH (U9J23_24435): large subunit ribosomal protein L34 [K02914]
rpmI (U9J23_13550): large subunit ribosomal protein L35 [K02916]
rpmJ (U9J23_17165): large subunit ribosomal protein L36 [K02919]
rplE (U9J23_17230): large subunit ribosomal protein L5 [K02931]
rplL (U9J23_17760): large subunit ribosomal protein L7/L12 [K02935]
rplI (U9J23_23955): large subunit ribosomal protein L9 [K02939]
rpsA (U9J23_13690): small subunit ribosomal protein S1 [K02945]
rpsK (U9J23_17155): small subunit ribosomal protein S11 [K02948]
rpsL (U9J23_17610): small subunit ribosomal protein S12 [K02950]
rpsM (U9J23_17160): small subunit ribosomal protein S13 [K02952]
rpsO (U9J23_09880): small subunit ribosomal protein S15 [K02956]
rpsP (U9J23_09525): small subunit ribosomal protein S16 [K02959]
rpsQ (U9J23_17245): small subunit ribosomal protein S17 [K02961]
rpsR (U9J23_05135): small subunit ribosomal protein S18 [K02963]
rpsR (U9J23_23960): small subunit ribosomal protein S18 [K02963]
rpsS (U9J23_17270): small subunit ribosomal protein S19 [K02965]
rpsB (U9J23_09630): small subunit ribosomal protein S2 [K02967]
rpsC (U9J23_17260): small subunit ribosomal protein S3 [K02982]
rpsD (U9J23_17150): small subunit ribosomal protein S4 [K02986]
rpsE (U9J23_17205): small subunit ribosomal protein S5 [K02988]
rpsF (U9J23_23970): small subunit ribosomal protein S6 [K02990]
rpsG (U9J23_17605): small subunit ribosomal protein S7 [K02992]
rpsH (U9J23_17220): small subunit ribosomal protein S8 [K02994]
rpsI (U9J23_17060): small subunit ribosomal protein S9 [K02996]

The pathway described above: Ribosome - Rhodococcus sp. PD04
KEGG pathway rhpd03010
Class: Genetic Information Processing > Translation
